One subsystem of Escherichia_23 (cgj-tang/MAMBO_MCMC_run), a genome-scale metabolic model of Escherichia coli O26:H11 str. 11368: 17 reactions and 30 genes.
The model file names no subsystems; reactions are grouped by the subsystem or pathway that their identifiers have in BiGG, VMH, KEGG or MetaCyc, so a group may be only a fragment of its pathway.

1. Glycerate NAD oxidoreductase, EC 1.1.1.60
   NAD + Glycerate <=> NADH + H+ + Tartronate semialdehyde  (cytosol_0)
   Genes: ((fig|573235.3.peg.4329) or (fig|573235.3.peg.551)) or ((fig|573235.3.peg.551) or (fig|573235.3.peg.4329))

2. hydroxypyruvate aldose ketose isomerase, EC 5.3.1.22
   Hydroxypyruvate <=> Tartronate semialdehyde  (cytosol_0)
   Genes: (fig|573235.3.peg.3883) or (fig|573235.3.peg.550)

3. Glycerate NADP oxidoreductase, EC 1.1.1.60
   NADP + Glycerate <=> NADPH + H+ + Tartronate semialdehyde  (cytosol_0)
   Genes: ((fig|573235.3.peg.551) or (fig|573235.3.peg.4329)) or ((fig|573235.3.peg.551) or (fig|573235.3.peg.4329))

4. isocitrate glyoxylate lyase succinate forming, EC 4.1.3.1
   Isocitrate <=> Succinate + Glyoxalate  (cytosol_0)
   Genes: fig|573235.3.peg.5276

5. glyoxylate carboxy lyase dimerizing tartronate semialdehyde forming, EC 4.1.1.47
   2 Glyoxalate + H+ => CO2 + Tartronate semialdehyde  (cytosol_0)
   Genes: fig|573235.3.peg.549

6. 4 hydroxy 2 oxoglutarate glyoxylate lyase pyruvate forming, EC 4.1.3.16, 4.1.3.42
   4-Hydroxy-2-oxoglutarate <=> Pyruvate + Glyoxalate  (cytosol_0)
   Genes: ((fig|573235.3.peg.2727) and ((fig|573235.3.peg.2727) or (fig|573235.3.peg.4119))) or ((fig|573235.3.peg.2727) or (fig|573235.3.peg.4119))

7. 2 oxoglutarate glyoxylate succinaldehydetransferase decarboxylating, EC 2.2.1.5
   CO2 + 2-Hydroxy-3-oxoadipate <=> 2-Oxoglutarate + Glyoxalate + H+  (cytosol_0)
   Genes: fig|573235.3.peg.3322

8. R tartrate hydro lyase oxaloacetate forming, EC 4.2.1.32
   Tartrate => H2O + Oxaloacetate  (cytosol_0)
   Genes: (fig|573235.3.peg.4262) or (fig|573235.3.peg.4261)

9. rxn03440, EC 4.2.1.148
   L-erythro-3-Methylmalyl-CoA <=> H2O + Mesaconyl-CoA  (cytosol_0)
   Genes: (fig|573235.3.peg.4883) or (fig|573235.3.peg.3399)

10. hydrogen-peroxide:hydrogen-peroxide oxidoreductase, EC 1.11.1.21, 1.11.1.6
   2 H2O2 => 2 H2O + O2  (cytosol_0)
   Genes: ((fig|573235.3.peg.2544) or (fig|573235.3.peg.4765) or (fig|573235.3.peg.5937)) or ((fig|573235.3.peg.4765) or (fig|573235.3.peg.2544) or (fig|573235.3.peg.5937))

11. 10-Formyltetrahydrofolate amidohydrolase, EC 3.5.1.10
   H2O + 10-Formyltetrahydrofolate => Formate + H+ + Tetrahydrofolate  (cytosol_0)
   Genes: fig|573235.3.peg.1773

12. Formate:NAD+ oxidoreductase, EC 1.17.1.9, 1.2.1.2
   NAD + Formate => NADH + CO2  (cytosol_0)
   Genes: (fig|573235.3.peg.2108) or (fig|573235.3.peg.2106) or (fig|573235.3.peg.2107) or (fig|573235.3.peg.2133) or (fig|573235.3.peg.4824) or (fig|573235.3.peg.4826) or (fig|573235.3.peg.4825) or (fig|573235.3.peg.4822)

13. glycine synthase, EC 1.4.4.2, 1.8.1.4, 2.1.2.10
   NAD + Glycine + Tetrahydrofolate <=> NADH + CO2 + NH3 + 5-10-Methylenetetrahydrofolate  (cytosol_0)
   Genes: fig|573235.3.peg.3614

14. 2-Phosphoglycolate phosphohydrolase, EC 3.1.3.18
   H2O + 2-Phosphoglycolate => Phosphate + Glycolate  (cytosol_0)
   Genes: fig|573235.3.peg.4580

15. Glycolate oxygen 2 oxidoreductase, EC 1.1.3.15
   O2 + Glycolate => H2O2 + Glyoxalate  (cytosol_0)
   Genes: unknown gene and (fig|573235.3.peg.4174)

16. 1 2 Ethanediol NAD oxidoreductase, EC 1.1.1.77
   NAD + 1,2-Ethanediol <=> NADH + H+ + Glycolaldehyde  (cytosol_0)
   Genes: fig|573235.3.peg.3958

17. glycolaldehyde:NAD+ oxidoreductase, EC 1.2.1.21
   H2O + NAD + Glycolaldehyde => NADH + 2 H+ + Glycolate  (cytosol_0)
   Genes: fig|573235.3.peg.2047

Genes: fig|573235.3.peg.4329, fig|573235.3.peg.551, fig|573235.3.peg.5276, fig|573235.3.peg.4262, fig|573235.3.peg.4261, fig|573235.3.peg.4883, fig|573235.3.peg.3399, fig|573235.3.peg.3883, fig|573235.3.peg.550, fig|573235.3.peg.2047, fig|573235.3.peg.2544, fig|573235.3.peg.4765, fig|573235.3.peg.5937, fig|573235.3.peg.3614, fig|573235.3.peg.549, fig|573235.3.peg.4174, fig|573235.3.peg.2727, fig|573235.3.peg.4119, fig|573235.3.peg.1773, fig|573235.3.peg.2108, fig|573235.3.peg.2106, fig|573235.3.peg.2107, fig|573235.3.peg.2133, fig|573235.3.peg.4824, fig|573235.3.peg.4826, fig|573235.3.peg.4825, fig|573235.3.peg.4822, fig|573235.3.peg.4580, fig|573235.3.peg.3322, fig|573235.3.peg.3958

Subsystem: Glyoxylate and dicarboxylate metabolism